Glutathione metabolism in Lactobacillus crispatus
Subsystem of Lactobacillus crispatus strain UMNLC16 (Tjmoutinho/Lactobacillus), a genome-scale metabolic model of Lactobacillus crispatus. It holds 3 reactions and 3 genes.
The model file names no subsystems; reactions are grouped by the subsystem or pathway that their identifiers have in BiGG, VMH, KEGG or MetaCyc, so a group may be only a fragment of its pathway.

reaction | equation | compartment | EC | gene rule | PMID
L-cysteinylglycine dipeptidase | H2O + Cys-Gly ⇌ Glycine + L-Cysteine | cytosol | 3.4.11.1, 3.4.11.2, 3.4.11.23 | 47770__SBML_DOTQSBML_DOT__peg_._788 or 47770__SBML_DOTQSBML_DOT__peg_._992 | -
glutathione gamma-glutamylaminopeptidase | L-Glutamate + Cys-Gly → H2O + GSH | cytosol | 2.3.2.2, 3.4.19.13 | - | -
Thiosulfate:thiol sulfurtransferase | 2 GSH + H2S2O3 ⇌ H+ + Sulfite + Oxidized glutathione + H2S | cytosol | 2.8.1.3 | 47770__SBML_DOTQSBML_DOT__peg_._478 | -